Phenylalanine metabolism in Escherichia coli KTE121
Subsystem of AGORA2 Escherichia coli KTE121, a genome-scale metabolic model of Escherichia coli KTE121, version 2.01. It holds 34 reactions and 43 genes.

1. 3-hydroxycinnamate hydroxylase, EC 1.14.13.-
   3-hydroxycinnamic acid + proton + Nicotinamide adenine dinucleotide - reduced + O2 => 2,3-dihydroxicinnamic acid + Water + Nicotinamide adenine dinucleotide  (cytosol)
   Genes: A1Y9_RS01990

2. 2,3-dihydroxycinnamate 1,2-dioxygenase, EC 1.13.11.16
   2,3-dihydroxicinnamic acid + O2 => proton + 2-hydroxy-6-ketononatrienedioate  (cytosol)
   Genes: A1Y9_RS01985

3. 2-hydroxy-6-ketononotrienedioate hydrolase, EC 3.7.1.14
   Water + 2-hydroxy-6-ketononatrienedioate => Fumarate + proton + 2-Oxopent-4-enoate  (cytosol)
   Genes: A1Y9_RS01980

4. 2-oxopent-4-enoate hydratase, EC 4.2.1.80
   Water + 2-Oxopent-4-enoate => 4-Hydroxy-2-oxopentanoate  (cytosol)
   Genes: WP_000160712.1 or A1Y9_RS01975

5. 4-hydroxy-2-oxopentanoate aldolase, EC 4.1.3.39
   4-Hydroxy-2-oxopentanoate => Acetaldehyde + Pyruvate  (cytosol)
   Genes: (A1Y9_RS01965 or WP_001550701.1) or (WP_001550701.1 or A1Y9_RS01965)

6. 3-(3-hydroxy-phenyl)propionate hydroxylase, EC 1.14.13.-
   3-(3-hydroxy-phenyl)propionate + proton + Nicotinamide adenine dinucleotide - reduced + O2 => 3-(2,3-Dihydroxyphenyl)propanoate + Water + Nicotinamide adenine dinucleotide  (cytosol)
   Genes: A1Y9_RS01990

7. 2,3-dihydroxypheylpropionate 1,2-dioxygenase, EC 1.13.11.16
   3-(2,3-Dihydroxyphenyl)propanoate + O2 => proton + 2-Hydroxy-6-oxonona-2,4-diene-1,9-dioate  (cytosol)
   Genes: A1Y9_RS01985

8. 2-hydroxy-6-ketonona-2,4-dienedioic acid hydrolase, EC 3.7.1.-
   Water + 2-Hydroxy-6-oxonona-2,4-diene-1,9-dioate => proton + 2-Oxopent-4-enoate + Succinate  (cytosol)
   Genes: A1Y9_RS01980

9. 3-deoxy-D-arabino-heptulosonate 7-phosphate synthetase, EC 4.1.2.15
   D-Erythrose 4-phosphate + Water + Phosphoenolpyruvate => 2-Dehydro-3-deoxy-D-arabino-heptonate 7-phosphate + hydrogenphosphate  (cytosol)
   Genes: (A1Y9_RS19160 or A1Y9_RS13800 or A1Y9_RS00210) and unknown genes

10. 3-dehydroquinate synthase, EC 4.2.3.4
   2-Dehydro-3-deoxy-D-arabino-heptonate 7-phosphate => 3-Dehydroquinate + hydrogenphosphate  (cytosol)
   Genes: A1Y9_RS09565 or WP_000439850.1

11. 3-dehydroquinate dehydratase, irreversible, EC 4.2.1.10
   3-Dehydroquinate => 3-Dehydroshikimate + Water  (cytosol)
   Genes: A1Y9_RS19220

12. shikimate dehydrogenase, EC 1.1.1.25
   3-Dehydroshikimate + proton + Nicotinamide adenine dinucleotide phosphate - reduced <=> Nicotinamide adenine dinucleotide phosphate + Shikimate  (cytosol)
   Genes: A1Y9_RS10010 or A1Y9_RS19225 or WP_001551732.1 or WP_000383469.1

13. shikimate:NAD+ 3-oxidoreductase
   Nicotinamide adenine dinucleotide + Shikimate <=> 3-Dehydroshikimate + proton + Nicotinamide adenine dinucleotide - reduced  (cytosol)
   Genes: WP_000383469.1

14. shikimate kinase, EC 2.7.1.71
   ATP + Shikimate => ADP + proton + Shikimate 5-phosphate  (cytosol)
   Genes: 1182711.3.3210_1.peg

15. 3-phosphoshikimate 1-carboxyvinyltransferase, EC 2.5.1.19
   Phosphoenolpyruvate + Shikimate 5-phosphate <=> 5-O-(1-Carboxyvinyl)-3-phosphoshikimate + hydrogenphosphate  (cytosol)
   Genes: 1182711.3.322.peg

16. chorismate synthase, EC 4.2.3.5
   5-O-(1-Carboxyvinyl)-3-phosphoshikimate => chorismate + hydrogenphosphate  (cytosol)
   Genes: 1182711.3.1993_9.peg

17. chorismate mutase, EC 5.4.99.5
   chorismate => Prephenate  (cytosol)
   Genes: 1182711.3.2297_10_13.peg or 1182711.3.2298_10_23.peg

18. L-arogenate aminotransferase
   L-Arogenate + 2-Oxoglutarate <=> L-glutamate + Prephenate  (cytosol)
   Genes: A1Y9_RS10965 or WP_023063587.1

19. Phenylalanine Transaminase, EC 2.6.1.1, 2.6.1.42, 2.6.1.5, 2.6.1.57, 2.6.1.58, 2.6.1.9
   2-Oxoglutarate + L-phenylalanine <=> L-glutamate + keto-phenylpyruvate  (cytosol)
   Genes: 1182711.3.1682_20.peg or 1182711.3.2340_21.peg or 1182711.3.342_21.peg or 1182711.3.3557_21.peg or 1182711.3.4044_16.peg or 1182711.3.4402_21.peg or 1182711.3.918_21.peg

20. L-arogenate:2-oxoglutarate aminotransferase, EC 2.6.1.57
   L-Arogenate + Oxaloacetate <=> L-aspartate + Prephenate  (cytosol)
   Genes: 1182711.3.1682_20.peg or 1182711.3.2340_21.peg or 1182711.3.342_21.peg or 1182711.3.3557_21.peg or 1182711.3.4044_16.peg or 1182711.3.4402_21.peg or 1182711.3.918_21.peg

21. prephenate dehydratase, EC 4.2.1.51
   proton + Prephenate => Carbon dioxide + Water + keto-phenylpyruvate  (cytosol)
   Genes: 1182711.3.2297_10_13.peg

22. L-quinate:NADP+ 3-oxidoreductase
   Nicotinamide adenine dinucleotide phosphate + Quinate <=> 3-Dehydroquinate + proton + Nicotinamide adenine dinucleotide phosphate - reduced  (cytosol)
   Genes: WP_000383469.1

23. Quinate:NAD+ 5-oxidoreductase
   Nicotinamide adenine dinucleotide + Quinate <=> 3-Dehydroquinate + proton + Nicotinamide adenine dinucleotide - reduced  (cytosol)
   Genes: WP_000383469.1

24. Melilotate 3-monooxygenase, EC 1.14.13.4
   proton + Melilotate + Nicotinamide adenine dinucleotide - reduced + O2 => 3-(2,3-Dihydroxyphenyl)propanoate + Water + Nicotinamide adenine dinucleotide  (cytosol)
   Genes: A1Y9_RS01990

25. L-Phenylalanine Carboxy-Lyase, EC 4.1.1.28, 4.1.1.53
   proton + L-phenylalanine => Carbon dioxide + 2-phenylethanamine  (cytosol)
   Genes: A1Y9_RS06140 or WP_001005579.1

26. Phenylpropanoate Dioxygenase, EC 1.14.12.19
   proton + Nicotinamide adenine dinucleotide - reduced + O2 + Phenylpropanoate => cis-3-(3-carboxyethyl)-3,5-cyclohexadiene-1,2-diol + Nicotinamide adenine dinucleotide  (cytosol)
   Genes: A1Y9_RS14400 or A1Y9_RS14395 or (A1Y9_RS14390 and A1Y9_RS14380)

27. 2,3-dihydroxyphenylpropionate dehydrogenase, EC 1.3.1.87
   cis-3-(3-carboxyethyl)-3,5-cyclohexadiene-1,2-diol + Nicotinamide adenine dinucleotide => 3-(2,3-Dihydroxyphenyl)propanoate + proton + Nicotinamide adenine dinucleotide - reduced  (cytosol)
   Genes: A1Y9_RS14385

28. L-Phenylalanine ammonia-lyase
   L-phenylalanine <=> trans-Cinnamate + Ammonium  (cytosol)
   Genes: WP_001316209.1 or A1Y9_RS28975

29. Cinnamate dioxygenase, EC 1.14.12.19, 1.14.12.-
   trans-Cinnamate + proton + Nicotinamide adenine dinucleotide - reduced + O2 => cis-3-(3-carboxyethenyl)-3,5-cyclohexadiene-1,2-diol + Nicotinamide adenine dinucleotide  (cytosol)
   Genes: A1Y9_RS14400 or A1Y9_RS14395

30. 2,3-dihydroxycinnamate dehydrogenase, EC 1.3.1.87
   cis-3-(3-carboxyethenyl)-3,5-cyclohexadiene-1,2-diol + Nicotinamide adenine dinucleotide => 2,3-dihydroxicinnamic acid + proton + Nicotinamide adenine dinucleotide - reduced  (cytosol)
   Genes: A1Y9_RS14385

31. Phenylacetaldehyde:NAD+ Oxidoreductase Phenylalanine Metabolism Styrene Degradation, EC 1.2.1.5
   Water + Nicotinamide adenine dinucleotide + phenylacetaldehyde => 2 proton + Nicotinamide adenine dinucleotide - reduced + phenylacetate  (cytosol)
   Genes: A1Y9_RS20675 or WP_001551070.1

32. Phenylacetate Coenzyme A Ligase, EC 6.2.1.30
   ATP + Coenzyme A + phenylacetate => AMP + phenylacetyl-CoA(4-) + Diphosphate  (cytosol)
   Genes: A1Y9_RS20610

33. predicted multicomponent oxygenase/reductase subunit for phenylacetic acid degradation, EC 1.14.13.149
   Water + O2 + phenylacetyl-CoA(4-) => cis-dihydrodiol derivative of phenylacetyl-CoA  (cytosol)

34. Beta-ketoadipyl-CoA thiolase, EC 2.3.1.16
   Coenzyme A + cis-dihydrodiol derivative of phenylacetyl-CoA + Water => Acetyl-CoA + 3-hydroxyadipyl-CoA  (cytosol)

Genes: A1Y9_RS01990, 1182711.3.2297_10_13.peg, 1182711.3.2298_10_23.peg, 1182711.3.1993_9.peg, A1Y9_RS14400, A1Y9_RS14395, A1Y9_RS19160, A1Y9_RS13800, A1Y9_RS00210, A1Y9_RS14385, A1Y9_RS01985, A1Y9_RS09565, WP_000439850.1, A1Y9_RS19220, A1Y9_RS01980, A1Y9_RS01965, WP_001550701.1, A1Y9_RS10965, WP_023063587.1, 1182711.3.1682_20.peg, 1182711.3.2340_21.peg, 1182711.3.342_21.peg, 1182711.3.3557_21.peg, 1182711.3.4044_16.peg, 1182711.3.4402_21.peg, 1182711.3.918_21.peg, WP_000160712.1, A1Y9_RS01975, A1Y9_RS20610, A1Y9_RS06140, WP_001005579.1, A1Y9_RS14390, A1Y9_RS14380, 1182711.3.322.peg, WP_001316209.1, A1Y9_RS28975, WP_000383469.1, A1Y9_RS10010, A1Y9_RS19225, WP_001551732.1, 1182711.3.3210_1.peg, A1Y9_RS20675, WP_001551070.1